One subsystem of azospira_genomic (mishakula-group/community_sampling), a genome-scale metabolic model of an organism or community that the file does not name: 22 reactions and 4 genes.
The model file names no subsystems; reactions are grouped by the subsystem or pathway that their identifiers have in BiGG, VMH, KEGG or MetaCyc, so a group may be only a fragment of its pathway.

1. Butanoate:CoA ligase (AMP-forming), EC 6.2.1.3
   ATP0 [oryzae_c] + CoA0 [oryzae_c] + Butyrate0 [oryzae_c] + 0.01 oryzae_rxn00873_oryzae_c0_oryzae_c upper bound [fraction_reaction] -> PPi0 [oryzae_c] + H+0 [oryzae_c] + AMP0 [oryzae_c] + Butyryl-CoA0 [oryzae_c]
   Genes: oryzae_NC_016616_1_2983166_2981532 or oryzae_NC_016616_1_323658_322048 or oryzae_NC_016616_1_3448356_3446677 or oryzae_NC_016616_1_638917_637235

2. fatty-acid--CoA ligase (Iso-C16:1), EC 6.2.1.3
   ATP0 [oryzae_c] + CoA0 [oryzae_c] + Fatty acid (Iso-C160 [oryzae_c] + 0.01 oryzae_rxn10019_oryzae_c0_oryzae_c upper bound [fraction_reaction] <-> PPi0 [oryzae_c] + H+0 [oryzae_c] + AMP0 [oryzae_c] + Iso-C160 [oryzae_c] + 0.01 oryzae_rxn10019_oryzae_c0_oryzae_c lower bound [fraction_reaction]
   Genes: oryzae_NC_016616_1_2983166_2981532 or oryzae_NC_016616_1_323658_322048 or oryzae_NC_016616_1_3448356_3446677 or oryzae_NC_016616_1_638917_637235

3. fatty-acid--CoA ligase (anteiso-C17:1), EC 6.2.1.3
   ATP0 [oryzae_c] + CoA0 [oryzae_c] + Fatty acid (Anteiso-C170 [oryzae_c] + 0.01 oryzae_rxn10020_oryzae_c0_oryzae_c upper bound [fraction_reaction] <-> PPi0 [oryzae_c] + H+0 [oryzae_c] + AMP0 [oryzae_c] + Anteiso-C170 [oryzae_c] + 0.01 oryzae_rxn10020_oryzae_c0_oryzae_c lower bound [fraction_reaction]
   Genes: oryzae_NC_016616_1_2983166_2981532 or oryzae_NC_016616_1_323658_322048 or oryzae_NC_016616_1_3448356_3446677 or oryzae_NC_016616_1_638917_637235

4. fatty-acid--CoA ligase (Iso-C17:1), EC 6.2.1.3
   ATP0 [oryzae_c] + CoA0 [oryzae_c] + Fatty acid (Iso-C170 [oryzae_c] + 0.01 oryzae_rxn10021_oryzae_c0_oryzae_c upper bound [fraction_reaction] <-> PPi0 [oryzae_c] + H+0 [oryzae_c] + AMP0 [oryzae_c] + Iso-C170 [oryzae_c] + 0.01 oryzae_rxn10021_oryzae_c0_oryzae_c lower bound [fraction_reaction]
   Genes: oryzae_NC_016616_1_2983166_2981532 or oryzae_NC_016616_1_323658_322048 or oryzae_NC_016616_1_3448356_3446677 or oryzae_NC_016616_1_638917_637235

5. Palmitate:CoA ligase (AMP-forming), EC 6.2.1.3
   ATP0 [oryzae_c] + CoA0 [oryzae_c] + Palmitate0 [oryzae_c] + 0.01 oryzae_FACOAL160_oryzae_c upper bound [fraction_reaction] -> PPi0 [oryzae_c] + H+0 [oryzae_c] + AMP0 [oryzae_c] + Palmitoyl-CoA0 [oryzae_c]
   Genes: oryzae_NC_016616_1_2983166_2981532 or oryzae_NC_016616_1_323658_322048 or oryzae_NC_016616_1_3448356_3446677 or oryzae_NC_016616_1_638917_637235

6. FACOAL170(anteiso), EC 6.2.1.3
   ATP0 [oryzae_c] + CoA0 [oryzae_c] + fa120 [oryzae_c] + 0.01 oryzae_rxn05251_oryzae_c0_oryzae_c upper bound [fraction_reaction] -> PPi0 [oryzae_c] + AMP0 [oryzae_c] + fa12coa0 [oryzae_c]
   Genes: oryzae_NC_016616_1_2983166_2981532 or oryzae_NC_016616_1_323658_322048 or oryzae_NC_016616_1_3448356_3446677 or oryzae_NC_016616_1_638917_637235

7. FACOAL170(ISO), EC 6.2.1.3
   ATP0 [oryzae_c] + CoA0 [oryzae_c] + fa110 [oryzae_c] + 0.01 oryzae_rxn05252_oryzae_c0_oryzae_c upper bound [fraction_reaction] -> PPi0 [oryzae_c] + AMP0 [oryzae_c] + fa11coa0 [oryzae_c]
   Genes: oryzae_NC_016616_1_2983166_2981532 or oryzae_NC_016616_1_323658_322048 or oryzae_NC_016616_1_3448356_3446677 or oryzae_NC_016616_1_638917_637235

8. acyl-coenzyme A ligase, EC 6.2.1.3
   ATP0 [oryzae_c] + CoA0 [oryzae_c] + Myristic acid0 [oryzae_c] + 0.01 oryzae_rxn05736_oryzae_c0_oryzae_c upper bound [fraction_reaction] -> PPi0 [oryzae_c] + H+0 [oryzae_c] + AMP0 [oryzae_c] + Myristoyl-CoA0 [oryzae_c]
   Genes: oryzae_NC_016616_1_2983166_2981532 or oryzae_NC_016616_1_323658_322048 or oryzae_NC_016616_1_3448356_3446677 or oryzae_NC_016616_1_638917_637235

9. fatty-acid-CoA ligase (decanoate transport via vectoral Co-A coupling), EC 6.2.1.3
   ATP0 [oryzae_c] + CoA0 [oryzae_c] + H+0 [oryzae_e] + Decanoate0 [oryzae_e] + 0.01 oryzae_rxn08448_c0 upper bound [fraction_reaction] -> PPi0 [oryzae_c] + 2 H+0 [oryzae_c] + AMP0 [oryzae_c] + Decanoyl-CoA0 [oryzae_c]
   Genes: oryzae_NC_016616_1_2983166_2981532 or oryzae_NC_016616_1_323658_322048 or oryzae_NC_016616_1_3448356_3446677 or oryzae_NC_016616_1_638917_637235

10. fatty-acid-CoA ligase (dodecanoate transport via vectoral Co-A coupling), EC 6.2.1.3
   ATP0 [oryzae_c] + CoA0 [oryzae_c] + H+0 [oryzae_e] + ddca0 [oryzae_e] + 0.01 oryzae_rxn08449_c0 upper bound [fraction_reaction] -> PPi0 [oryzae_c] + 2 H+0 [oryzae_c] + AMP0 [oryzae_c] + Lauroyl-CoA0 [oryzae_c]
   Genes: oryzae_NC_016616_1_2983166_2981532 or oryzae_NC_016616_1_323658_322048 or oryzae_NC_016616_1_3448356_3446677 or oryzae_NC_016616_1_638917_637235

11. fatty-acid-CoA ligase (tetradecanoate transport via vectoral Co-A coupling), EC 6.2.1.3
   ATP0 [oryzae_c] + CoA0 [oryzae_c] + H+0 [oryzae_e] + Myristic acid0 [oryzae_e] + 0.01 oryzae_rxn08450_c0 upper bound [fraction_reaction] -> PPi0 [oryzae_c] + 2 H+0 [oryzae_c] + AMP0 [oryzae_c] + Myristoyl-CoA0 [oryzae_c]
   Genes: oryzae_NC_016616_1_2983166_2981532 or oryzae_NC_016616_1_323658_322048 or oryzae_NC_016616_1_3448356_3446677 or oryzae_NC_016616_1_638917_637235

12. fatty-acid-CoA ligase (tetradecenoate transport via vectoral Co-A coupling), EC 6.2.1.3
   ATP0 [oryzae_c] + CoA0 [oryzae_c] + H+0 [oryzae_e] + tetradecenoate0 [oryzae_e] + 0.01 oryzae_rxn08451_c0 upper bound [fraction_reaction] -> PPi0 [oryzae_c] + H+0 [oryzae_c] + AMP0 [oryzae_c] + Tetradecenoyl-CoA0 [oryzae_c]
   Genes: oryzae_NC_016616_1_2983166_2981532 or oryzae_NC_016616_1_323658_322048 or oryzae_NC_016616_1_3448356_3446677 or oryzae_NC_016616_1_638917_637235

13. fatty-acid-CoA ligase (hexadecanoate transport via vectoral Co-A coupling), EC 6.2.1.3
   ATP0 [oryzae_c] + CoA0 [oryzae_c] + H+0 [oryzae_e] + Palmitate0 [oryzae_e] + 0.01 oryzae_rxn08452_c0 upper bound [fraction_reaction] -> PPi0 [oryzae_c] + 2 H+0 [oryzae_c] + AMP0 [oryzae_c] + Palmitoyl-CoA0 [oryzae_c]
   Genes: oryzae_NC_016616_1_2983166_2981532 or oryzae_NC_016616_1_323658_322048 or oryzae_NC_016616_1_3448356_3446677 or oryzae_NC_016616_1_638917_637235

14. fatty-acid-CoA ligase (hexadecenoate transport via vectoral Co-A coupling), EC 6.2.1.3
   ATP0 [oryzae_c] + CoA0 [oryzae_c] + H+0 [oryzae_e] + hexadecenoate0 [oryzae_e] + 0.01 oryzae_rxn08453_c0 upper bound [fraction_reaction] -> PPi0 [oryzae_c] + H+0 [oryzae_c] + AMP0 [oryzae_c] + Hexadecenoyl-CoA0 [oryzae_c]
   Genes: oryzae_NC_016616_1_2983166_2981532 or oryzae_NC_016616_1_323658_322048 or oryzae_NC_016616_1_3448356_3446677 or oryzae_NC_016616_1_638917_637235

15. fatty-acid-CoA ligase (octadecanoate transport via vectoral Co-A coupling), EC 6.2.1.3
   ATP0 [oryzae_c] + CoA0 [oryzae_c] + H+0 [oryzae_e] + ocdca0 [oryzae_e] + 0.01 oryzae_rxn08454_c0 upper bound [fraction_reaction] -> PPi0 [oryzae_c] + 2 H+0 [oryzae_c] + AMP0 [oryzae_c] + strcoa0 [oryzae_c]
   Genes: oryzae_NC_016616_1_2983166_2981532 or oryzae_NC_016616_1_323658_322048 or oryzae_NC_016616_1_3448356_3446677 or oryzae_NC_016616_1_638917_637235

16. fatty-acid-CoA ligase (octadecenoate transport via vectoral Co-A coupling), EC 6.2.1.3
   ATP0 [oryzae_c] + CoA0 [oryzae_c] + H+0 [oryzae_e] + octadecenoate0 [oryzae_e] + 0.01 oryzae_rxn08455_c0 upper bound [fraction_reaction] -> PPi0 [oryzae_c] + H+0 [oryzae_c] + AMP0 [oryzae_c] + Octadecenoyl-CoA0 [oryzae_c]
   Genes: oryzae_NC_016616_1_2983166_2981532 or oryzae_NC_016616_1_323658_322048 or oryzae_NC_016616_1_3448356_3446677 or oryzae_NC_016616_1_638917_637235

17. fatty-acid-CoA ligase (hexanoate transport via vectoral Co-A coupling), EC 6.2.1.3
   ATP0 [oryzae_c] + CoA0 [oryzae_c] + H+0 [oryzae_e] + Hexanoate0 [oryzae_e] + 0.01 oryzae_rxn08456_c0 upper bound [fraction_reaction] -> PPi0 [oryzae_c] + 2 H+0 [oryzae_c] + AMP0 [oryzae_c] + Hexanoyl-CoA0 [oryzae_c]
   Genes: oryzae_NC_016616_1_2983166_2981532 or oryzae_NC_016616_1_323658_322048 or oryzae_NC_016616_1_3448356_3446677 or oryzae_NC_016616_1_638917_637235

18. fatty-acid-CoA ligase (octanoate transport via vectoral Co-A coupling), EC 6.2.1.3
   ATP0 [oryzae_c] + CoA0 [oryzae_c] + H+0 [oryzae_e] + octanoate0 [oryzae_e] + 0.01 oryzae_rxn08457_c0 upper bound [fraction_reaction] -> PPi0 [oryzae_c] + 2 H+0 [oryzae_c] + AMP0 [oryzae_c] + Octanoyl-CoA0 [oryzae_c]
   Genes: oryzae_NC_016616_1_2983166_2981532 or oryzae_NC_016616_1_323658_322048 or oryzae_NC_016616_1_3448356_3446677 or oryzae_NC_016616_1_638917_637235

19. octanoyl-CoA ligase, EC 6.2.1.3
   ATP0 [oryzae_c] + CoA0 [oryzae_c] + octanoate0 [oryzae_c] + 0.01 oryzae_FACOAL80_oryzae_c upper bound [fraction_reaction] -> PPi0 [oryzae_c] + H+0 [oryzae_c] + AMP0 [oryzae_c] + Octanoyl-CoA0 [oryzae_c]
   Genes: oryzae_NC_016616_1_2983166_2981532 or oryzae_NC_016616_1_323658_322048 or oryzae_NC_016616_1_3448356_3446677 or oryzae_NC_016616_1_638917_637235

20. acyl-coenzyme A ligase, EC 6.2.1.3
   ATP0 [oryzae_c] + CoA0 [oryzae_c] + ocdca0 [oryzae_c] + 0.01 oryzae_FACOAL180_oryzae_c upper bound [fraction_reaction] -> PPi0 [oryzae_c] + H+0 [oryzae_c] + AMP0 [oryzae_c] + strcoa0 [oryzae_c]
   Genes: oryzae_NC_016616_1_2983166_2981532 or oryzae_NC_016616_1_323658_322048 or oryzae_NC_016616_1_3448356_3446677 or oryzae_NC_016616_1_638917_637235

21. acyl-coenzyme A ligase, EC 6.2.1.3
   ATP0 [oryzae_c] + CoA0 [oryzae_c] + ddca0 [oryzae_c] + 0.01 oryzae_rxn09452_oryzae_c0_oryzae_c upper bound [fraction_reaction] -> PPi0 [oryzae_c] + H+0 [oryzae_c] + AMP0 [oryzae_c] + Lauroyl-CoA0 [oryzae_c]
   Genes: oryzae_NC_016616_1_2983166_2981532 or oryzae_NC_016616_1_323658_322048 or oryzae_NC_016616_1_3448356_3446677 or oryzae_NC_016616_1_638917_637235

22. RXN-13614.c, EC 6.2.1.3
   ATP0 [oryzae_c] + CoA0 [oryzae_c] + Decanoate0 [oryzae_c] + 0.01 oryzae_rxn09453_oryzae_c0_oryzae_c upper bound [fraction_reaction] -> PPi0 [oryzae_c] + H+0 [oryzae_c] + AMP0 [oryzae_c] + Decanoyl-CoA0 [oryzae_c]
   Genes: oryzae_NC_016616_1_2983166_2981532 or oryzae_NC_016616_1_323658_322048 or oryzae_NC_016616_1_3448356_3446677 or oryzae_NC_016616_1_638917_637235

Genes: oryzae_NC_016616_1_2983166_2981532, oryzae_NC_016616_1_323658_322048, oryzae_NC_016616_1_3448356_3446677, oryzae_NC_016616_1_638917_637235

Subsystem: alkane biosynthesis II